# Metabolic pathways - Poecilia reticulata (guppy) (part 8 of 13)
KEGG pathway pret01100
Organism: Poecilia reticulata (guppy) (Eukaryotes > Animals > Fishes > other Teleostei)
Projected from a reference pathway through KEGG orthologs, so not all of it need apply to this organism.

Further reactions:
(S)-3-Hydroxyisobutyrate <=> (S)-Methylmalonate semialdehyde. (S)-3-Hydroxyisobutyrate + NAD+ <=> (S)-Methylmalonate semialdehyde + NADH + H+ (R05066, EC 1.1.1.31). Catalysed by 3-hydroxyisobutyrate dehydrogenase: hibadha (103472186), hibadhb (103478572).
(S)-Methylmalonate semialdehyde <=> Propanoyl-CoA. (S)-Methylmalonate semialdehyde + CoA + NAD+ <=> Propanoyl-CoA + CO2 + NADH + H+ (R00935, EC 1.2.1.27). Catalysed by malonate-semialdehyde dehydrogenase (acetylating) / methylmalonate-semialdehyde dehydrogenase: 103457893, aldh6a1.
(S)-Methylmalonate semialdehyde <=> Methylmalonate. (S)-Methylmalonate semialdehyde + NAD+ + H2O <=> Methylmalonate + NADH + H+ (R03869, EC 1.2.1.3). Catalysed by aldehyde dehydrogenase (NAD+): aldh16a1, 103474340, aldh3a2b, aldh2; aldehyde dehydrogenase family 9 member A1: aldh9a1a.1, aldh9a1b; aldehyde dehydrogenase family 7 member A1: aldh7a1.
(S)-Methylmalonate semialdehyde <=> Methylmalonate. Methylmalonate + Hydrogen peroxide <=> (S)-Methylmalonate semialdehyde + Oxygen + H2O (R03871, EC 1.2.3.1). Catalysed by aldehyde oxidase: aox6.
(S)-Methylmalonate semialdehyde <=> L-3-Aminoisobutanoate. L-3-Aminoisobutanoate + 2-Oxoglutarate <=> (S)-Methylmalonate semialdehyde + L-Glutamate (R04188, EC 2.6.1.22). Catalysed by 4-aminobutyrate aminotransferase / (S)-3-amino-2-methylpropionate transaminase: abat.
2-Methylpropanoyl-CoA <=> [Dihydrolipoyllysine-residue (2-methylpropanoyl)transferase] S-(2-methylpropanoyl)dihydrolipoyllysine. 2-Methylpropanoyl-CoA + Enzyme N6-(dihydrolipoyl)lysine <=> CoA + [Dihydrolipoyllysine-residue (2-methylpropanoyl)transferase] S-(2-methylpropanoyl)dihydrolipoyllysine (R02662, EC 2.3.1.168). Catalysed by 2-oxoisovalerate dehydrogenase E2 component (dihydrolipoyl transacylase): dbt.
(9Z,12Z,15Z)-Octadecatrienoic acid <=> Phosphatidylcholine. Phosphatidylcholine + H2O <=> 1-Acyl-sn-glycero-3-phosphocholine + (9Z,12Z,15Z)-Octadecatrienoic acid (R07859, EC 3.1.1.4). Catalysed by secretory phospholipase A2: 103463466, pla2g10 (103468680), 103469697, 103469701, 103470556, pla2g12a (103472847), pla2g3 (103473237), 103473985, proca1 (103474145), pla2g12b (103477067); phospholipase B1, membrane-associated: 103457367, 103457942, plb1 (103458749); cytosolic phospholipase A2: pla2g4c (103468160), pla2g4ab (103468245); calcium-independent phospholipase A2: pla2g6 (103476324); HRAS-like suppressor 3: 103458162, 103470633, 103470787, 103471427.
Phosphatidylcholine <=> Phosphatidate. Phosphatidylcholine + H2O <=> Phosphatidate + Choline (R01310, EC 3.1.4.4). Catalysed by phospholipase D1/2: pld1b (103457001), pld1a (103458417), pld2 (103475777); phospholipase D3/4: pld4 (103458548), pld7 (103471032), pld3 (103475155).
Phosphatidylcholine <=> Phosphatidylserine. Phosphatidylcholine + L-Serine <=> Phosphatidylserine + Choline (R07377). Catalysed by phosphatidylserine synthase 1: ptdss1b (103472390), ptdss1a (103478598).
(9Z,12Z,15Z)-Octadecatrienoic acid <=> Phosphatidylcholine. Phosphatidylcholine + H2O <=> 2-Acyl-sn-glycero-3-phosphocholine + (9Z,12Z,15Z)-Octadecatrienoic acid (R07860, EC 3.1.1.32). Catalysed by HRAS-like suppressor 3: 103458162, 103470633, 103470787, 103471427.
Phenylpyruvate <=> 2-Hydroxyphenylacetate. Phenylpyruvate + Oxygen <=> 2-Hydroxyphenylacetate + CO2 (R01372, EC 1.13.11.27). Catalysed by 4-hydroxyphenylpyruvate dioxygenase: hpdb, hpda.
Phenylpyruvate <=> 2-Hydroxy-3-phenylpropenoate (R01378, EC 5.3.2.1). Catalysed by phenylpyruvate tautomerase: mif (103471348).
L-Phenylalanine <=> Phenylpyruvate. L-Phenylalanine + H2O + Oxygen <=> Phenylpyruvate + Ammonia + Hydrogen peroxide (R00689, EC 1.4.3.2). Catalysed by L-amino-acid oxidase: 103461196, il4i1, 103480925, 103480937, 103480938.
Phenylacetic acid <=> Phenylacetaldehyde. Phenylacetaldehyde + NAD+ + H2O <=> Phenylacetic acid + NADH + H+ (R02536, EC 1.2.1.5). Catalysed by aldehyde dehydrogenase (NAD(P)+): aldh3b1, aldh3b4.
Phenylacetic acid <=> Phenylacetaldehyde. Phenylacetaldehyde + NADP+ + H2O <=> Phenylacetic acid + NADPH + H+ (R02537, EC 1.2.1.5). Catalysed by aldehyde dehydrogenase (NAD(P)+): aldh3b1, aldh3b4.
3-Fumarylpyruvate <=> Fumarate + Pyruvate. 3-Fumarylpyruvate + H2O <=> Fumarate + Pyruvate (R01085, EC 3.7.1.5). Catalysed by acylpyruvate hydrolase: fahd1 (103469240).
Gentisate aldehyde <=> 2,5-Dihydroxybenzoate. 2,5-Dihydroxybenzoate + Hydrogen peroxide <=> Gentisate aldehyde + Oxygen + H2O (R02657, EC 1.2.3.1). Catalysed by aldehyde oxidase: aox6.
L-Phenylalanine <=> Phenethylamine. L-Phenylalanine <=> Phenethylamine + CO2 (R00699, EC 4.1.1.28). Catalysed by aromatic-L-amino-acid/L-tryptophan decarboxylase: ddc.
L-Phenylalanine <=> L-Tyrosine. Tetrahydrobiopterin + L-Phenylalanine + Oxygen <=> Dihydrobiopterin + L-Tyrosine + H2O (R01795, EC 1.14.16.1). Catalysed by phenylalanine-4-hydroxylase: pah (103459395).
L-Tyrosine + 3,4-Dihydroxy-L-phenylalanine <=> Dopaquinone. 3,4-Dihydroxy-L-phenylalanine + L-Tyrosine + Oxygen <=> Dopaquinone + 3,4-Dihydroxy-L-phenylalanine + H2O (R02078, EC 1.14.18.1). Catalysed by tyrosinase: tyr, 103475522.
3-(4-Hydroxyphenyl)pyruvate <=> 2-Hydroxy-3-(4-hydroxyphenyl)propenoate (R03342, EC 5.3.2.1). Catalysed by phenylpyruvate tautomerase: mif.
4-Hydroxyphenylacetaldehyde <=> 4-Hydroxyphenylacetate. 4-Hydroxyphenylacetaldehyde + NAD+ + H2O <=> 4-Hydroxyphenylacetate + NADH + H+ (R02695, EC 1.2.1.5). Catalysed by aldehyde dehydrogenase (NAD(P)+): aldh3b1, aldh3b4.
4-Hydroxyphenylacetaldehyde <=> 4-Hydroxyphenylacetate. 4-Hydroxyphenylacetaldehyde + NADP+ + H2O <=> 4-Hydroxyphenylacetate + NADPH + H+ (R02697, EC 1.2.1.5). Catalysed by aldehyde dehydrogenase (NAD(P)+): aldh3b1, aldh3b4.
Mandelonitrile <=> Prunasin. Prunasin + H2O <=> Mandelonitrile + D-Glucose (R02558, EC 3.2.1.21). Catalysed by beta-glucosidase: gba3 (103480689).
Prunasin <=> Amygdalin. Prunasin + D-Glucose <=> Amygdalin + H2O (R02985, EC 3.2.1.21). Catalysed by beta-glucosidase: gba3.
Quercetin <=> Isoquercitrin. Isoquercitrin + H2O <=> Quercetin + beta-D-Glucose (R13065, EC 3.2.1.21). Catalysed by beta-glucosidase: gba3.
4-Coumaryl alcohol <=> p-Hydroxyphenyl lignin (R04007, EC 1.11.1.7). Catalysed by peroxiredoxin 6: prdx6 (103463762), 103478987.
Coniferyl alcohol <=> Guaiacyl lignin (R02596, EC 1.11.1.7). Catalysed by peroxiredoxin 6: prdx6, 103478987.
Sinapyl alcohol <=> Syringyl lignin (R03919, EC 1.11.1.7). Catalysed by peroxiredoxin 6: prdx6, 103478987.
cis-Aconitate <=> Itaconate. cis-Aconitate <=> Itaconate + CO2 (R02243, EC 4.1.1.6). Catalysed by aconitate decarboxylase: acod1 (103479303).
Citrate <=> beta-Citryl-L-glutamate. ATP + Citrate + L-Glutamate <=> ADP + Orthophosphate + beta-Citryl-L-glutamate (R10677, EC 6.3.1.17). Catalysed by beta-citrylglutamate/N-acetylaspartylglutamate synthase: rimkla (103467997).
3-Phospho-D-glyceroyl phosphate <=> 2,3-Bisphospho-D-glycerate (R01662, EC 5.4.2.4). Catalysed by bisphosphoglycerate/phosphoglycerate mutase: bpgm.
2,3-Bisphospho-D-glycerate <=> 3-Phospho-D-glycerate. 2,3-Bisphospho-D-glycerate + Protein histidine <=> 3-Phospho-D-glycerate + Protein N(tau)-phospho-L-histidine (R01516, EC 5.4.2.11). Catalysed by bisphosphoglycerate/phosphoglycerate mutase: bpgm.
2,3-Bisphospho-D-glycerate <=> 2-Phospho-D-glycerate. 2,3-Bisphospho-D-glycerate + H2O <=> 2-Phospho-D-glycerate + Orthophosphate (R09532, EC 3.1.3.80). Catalysed by multiple inositol-polyphosphate phosphatase / 2,3-bisphosphoglycerate 3-phosphatase: 103476795, 103476796, minpp1b (103482126).
D-Ribulose 5-phosphate <=> D-Ribulose. ATP + D-Ribulose <=> ADP + D-Ribulose 5-phosphate (R01526, EC 2.7.1.47). Catalysed by D-ribulokinase: fggy (103478988).
GTP <=> GMP. GTP + H2O <=> GMP + Diphosphate (R00426, EC 3.6.1.9). Catalysed by ectonucleotide pyrophosphatase/phosphodiesterase family member 1/3: enpp1, 103472798.
GMP <=> GDP. GDP + H2O <=> GMP + Orthophosphate (R00328, EC 3.6.1.5, 3.6.1.6). Catalysed by apyrase: entpd3, entpd1; ectonucleoside triphosphate diphosphohydrolase 5/6: entpd5b (103457894), entpd5a (103459024), entpd6 (103477400); soluble calcium-activated nucleotidase 1: cant1b (103465407), cant1a (103468847); ectonucleoside triphosphate diphosphohydrolase 4: entpd4 (103470498).
GDP <=> GTP. GTP + H2O <=> GDP + Orthophosphate (R00335, EC 3.6.1.5). Catalysed by apyrase: entpd3, entpd1.
Guanosine 3'-diphosphate 5'-triphosphate <=> Guanosine 3',5'-bis(diphosphate). Guanosine 3'-diphosphate 5'-triphosphate + H2O <=> Guanosine 3',5'-bis(diphosphate) + Orthophosphate (R03409, EC 3.6.1.11). Catalysed by exopolyphosphatase: prune1 (103477464).
Guanosine 3',5'-bis(diphosphate) <=> GDP. Guanosine 3',5'-bis(diphosphate) + H2O <=> GDP + Diphosphate (R00336, EC 3.1.7.2). Catalysed by guanosine-3',5'-bis(diphosphate) 3'-pyrophosphohydrolase: hddc3 (103462959).
GDP <=> GTP. GTP + Pyruvate <=> GDP + Phosphoenolpyruvate (R00430, EC 2.7.1.40). Catalysed by pyruvate kinase: pkma, pkmb, pklr.
GTP <=> 3',5'-Cyclic GMP. GTP <=> 3',5'-Cyclic GMP + Diphosphate (R00434, EC 4.6.1.1, 4.6.1.2). Catalysed by adenylate cyclase 1: 103463403, 103479636, 108167103; adenylate cyclase 2: adcy2b (103472071), adcy2a (103478370); adenylate cyclase 3: adcy3b (103457694), adcy3a (103478767); adenylate cyclase 5: adcy5 (103478500); adenylate cyclase 6: 103467316, adcy6a (103467625); adenylate cyclase 7: adcy7 (103462645); adenylate cyclase 8: 103457562, adcy8 (103480038), 103481184; adenylate cyclase 9: adcy9a (103464021), adcy9b (103469190); guanylate cyclase soluble subunit alpha: gucy1a1 (103466154), gucy1a2 (103474497); guanylate cyclase soluble subunit beta: gucy1b1 (103466145); heat-stable enterotoxin receptor: gucy2ca (103468453), gucy2cb (103481041); guanylate cyclase 2D/E: 103465677; guanylate cyclase 2F: gucy2f (103474780), gc2 (103480256); atrial natriuretic peptide receptor 2: npr2 (103473991), 103480986; guanylate cyclase 2G: gucy2g (103481687).
3',5'-Cyclic GMP <=> GMP. 3',5'-Cyclic GMP + H2O <=> GMP (R01234, EC 3.1.4.17, 3.1.4.35). Catalysed by rod cGMP-specific 3',5'-cyclic phosphodiesterase subunit alpha: pde6a (103471683); cGMP-inhibited 3',5'-cyclic phosphodiesterase B: pde3b (103462442); dual 3',5'-cyclic-AMP and -GMP phosphodiesterase 11: pde11a (103459947), pde11al (103478583); calcium/calmodulin-dependent 3',5'-cyclic nucleotide phosphodiesterase: pde1b (103464421), pde1cb (103479836), pde1a (103481532); rod cGMP-specific 3',5'-cyclic phosphodiesterase subunit beta: pde6b (103473654); cone cGMP-specific 3',5'-cyclic phosphodiesterase subunit alpha': pde6c (103481301); retinal rod rhodopsin-sensitive cGMP 3',5'-cyclic phosphodiesterase subunit delta: pde6d (103464211); retinal rod rhodopsin-sensitive cGMP 3',5'-cyclic phosphodiesterase subunit gamma: pde6g (103468823); high affinity cGMP-specific 3',5'-cyclic phosphodiesterase 9: 103461289, pde9ac (103474578); cGMP-specific 3',5'-cyclic phosphodiesterase: pde5aa (103469382), pde5ab (103480092); cGMP-dependent 3',5'-cyclic phosphodiesterase: pde2a (103474462); cAMP and cAMP-inhibited cGMP 3',5'-cyclic phosphodiesterase 10: pde10a (103477064); cGMP-inhibited 3',5'-cyclic phosphodiesterase A: 103466321, 103474525.
Guanine <=> GMP. GMP + Diphosphate <=> Guanine + 5-Phospho-alpha-D-ribose 1-diphosphate (R01229, EC 2.4.2.8). Catalysed by hypoxanthine phosphoribosyltransferase: hprt1l (103466051), hprt1 (103470967).
Xanthine <=> Xanthosine 5'-phosphate. Xanthosine 5'-phosphate + Diphosphate <=> Xanthine + 5-Phospho-alpha-D-ribose 1-diphosphate (R02142, EC 2.4.2.8). Catalysed by hypoxanthine phosphoribosyltransferase: hprt1l, hprt1.
Xanthosine 5'-phosphate <=> Xanthosine. Xanthosine 5'-phosphate + H2O <=> Xanthosine + Orthophosphate (R02719, EC 3.1.3.5). Catalysed by 5'-nucleotidase: nt5c1bb, 103458579, nt5c2b, 103465655, nt5c1aa, nt5c2l1, nt5c2a, nt5m; 5'-nucleotidase: nt5e.
Xanthosine <=> Xanthine. Xanthosine + Orthophosphate <=> Xanthine + alpha-D-Ribose 1-phosphate (R02297, EC 2.4.2.1). Catalysed by purine-nucleoside phosphorylase: pnp4a, pnp6, pnp5a, pnp4b, pnp5b.
1,7-Dimethylxanthine <=> 5-Acetylamino-6-formylamino-3-methyluracil (R07940, EC 2.3.1.5). Catalysed by arylamine N-acetyltransferase: 103462640, 103462641.
1,7-Dimethylxanthine <=> 1,7-Dimethyluric acid. 1,7-Dimethylxanthine + Oxygen + H2O <=> 1,7-Dimethyluric acid + Hydrogen peroxide (R07977, EC 1.17.3.2). Catalysed by xanthine dehydrogenase/oxidase: xdh.
dGTP <=> dGMP. dGTP + H2O <=> dGMP + Diphosphate (R01855, EC 3.6.1.-). Catalysed by XTP/dITP diphosphohydrolase: itpa (103463773).
Deoxyguanosine <=> dGMP. ATP + Deoxyguanosine <=> ADP + dGMP (R01967, EC 2.7.1.113). Catalysed by deoxycitidine/deoxyadenosine/deoxyguanosine kinase: 103459907, dck (103473357); deoxyguanosine kinase: 103470289.
Deoxyguanosine <=> dGMP. dGMP + H2O <=> Deoxyguanosine + Orthophosphate (R01968, EC 3.1.3.5, 3.1.3.89). Catalysed by 5'-nucleotidase: nt5c1bb, 103458579, nt5c2b, 103465655, nt5c1aa, nt5c2l1, nt5c2a, nt5m; 5'-deoxynucleotidase: hddc2 (103457729); 5'-nucleotidase: nt5e.
Deoxyguanosine <=> Guanine. Deoxyguanosine + Orthophosphate <=> Guanine + 2-Deoxy-D-ribose 1-phosphate (R01969, EC 2.4.2.1). Catalysed by purine-nucleoside phosphorylase: pnp4a, pnp6, pnp5a, pnp4b, pnp5b.
Dihydrofolate <=> Folate. Dihydrofolate + NAD+ <=> Folate + NADH + H+ (R02235, EC 1.5.1.3). Catalysed by dihydrofolate reductase: 103466197, dhfr.
Folate <=> Tetrahydrofolate. Tetrahydrofolate + 2 NAD+ <=> Folate + 2 NADH + 2 H+ (R00937, EC 1.5.1.3). Catalysed by dihydrofolate reductase: 103466197, dhfr.
Tetrahydrofolate <=> 10-Formyltetrahydrofolate. 10-Formyltetrahydrofolate + NADP+ + H2O <=> Tetrahydrofolate + CO2 + NADPH + H+ (R00941, EC 1.5.1.6). Catalysed by formyltetrahydrofolate dehydrogenase: aldh1l2 (103459710), aldh1l1 (103465496).
5,10-Methylenetetrahydrofolate <=> 5-Methyltetrahydrofolate. 5-Methyltetrahydrofolate + NADP+ <=> 5,10-Methylenetetrahydrofolate + NADPH + H+ (R01224, EC 1.5.1.53). Catalysed by methylenetetrahydrofolate reductase (NADPH): mthfr (103466998).
Tetrahydrofolate <=> Folinic acid. Folinic acid + L-Glutamate <=> Tetrahydrofolate + N-Formyl-L-glutamate (R03189, EC 2.1.2.5). Catalysed by glutamate formiminotransferase / formiminotetrahydrofolate cyclodeaminase: ftcd.
Folinic acid <=> 5,10-Methenyltetrahydrofolate. ATP + Folinic acid + H+ <=> ADP + Orthophosphate + 5,10-Methenyltetrahydrofolate (R02301, EC 6.3.3.2). Catalysed by 5-formyltetrahydrofolate cyclo-ligase: mthfs (103476214).
5,10-Methenyltetrahydrofolate <=> 5-Formiminotetrahydrofolate. 5-Formiminotetrahydrofolate + H+ <=> 5,10-Methenyltetrahydrofolate + Ammonia (R02302, EC 4.3.1.4). Catalysed by glutamate formiminotransferase / formiminotetrahydrofolate cyclodeaminase: ftcd.
Tetrahydrofolate <=> 10-Formyltetrahydrofolate. L-Methionyl-tRNA + 10-Formyltetrahydrofolate <=> Tetrahydrofolate + N-Formylmethionyl-tRNA (R03940, EC 2.1.2.9). Catalysed by methionyl-tRNA formyltransferase: mtfmt (103462361).
Tetrahydrofolate <=> 5,10-Methenyltetrahydrofolate. 5'-Phosphoribosylglycinamide + 5,10-Methenyltetrahydrofolate + H2O <=> 5'-Phosphoribosyl-N-formylglycinamide + Tetrahydrofolate (R04326, EC 2.1.2.2). Catalysed by phosphoribosylamine--glycine ligase / phosphoribosylglycinamide formyltransferase / phosphoribosylformylglycinamidine cyclo-ligase: gart.
Folate <=> Tetrahydrofolate. Tetrahydrofolate + 2 NADP+ <=> Folate + 2 NADPH + 2 H+ (R00940, EC 1.5.1.3). Catalysed by dihydrofolate reductase: 103466197, dhfr.
Dihydrofolate <=> Folate. Dihydrofolate + NADP+ <=> Folate + NADPH + H+ (R02236, EC 1.5.1.3). Catalysed by dihydrofolate reductase: 103466197, dhfr.
L-Methionine <=> 4-Methylthio-2-oxobutanoic acid. L-Methionine + H2O + Oxygen <=> 4-Methylthio-2-oxobutanoic acid + Ammonia + Hydrogen peroxide (R00648, EC 1.4.3.2). Catalysed by L-amino-acid oxidase: 103461196, il4i1, 103480925, 103480937, 103480938.
Methanethiol <=> Hydrogen sulfide. Methanethiol + Oxygen + H2O <=> Hydrogen sulfide + Formaldehyde + Hydrogen peroxide (R01851, EC 1.8.3.4). Catalysed by methanethiol oxidase: selenbp1 (103477500).
Thiosulfate <=> Sulfite. Thiosulfate + Cyanide ion <=> Sulfite + Thiocyanate (R01931, EC 2.8.1.1). Catalysed by thiosulfate/3-mercaptopyruvate sulfurtransferase: 103468488, 103468489, 103468490, 103477896.
ADP <=> AMP. ADP + H2O <=> AMP + Orthophosphate (R00122, EC 3.6.1.5). Catalysed by apyrase: entpd3, entpd1.
AMP <=> Adenosine. ATP + Adenosine <=> ADP + AMP (R00185, EC 2.7.1.20). Catalysed by adenosine kinase: adka (103476980), 103481485.
Adenosine <=> Adenine. Adenosine + Orthophosphate <=> Adenine + alpha-D-Ribose 1-phosphate (R01561, EC 2.4.2.1). Catalysed by purine-nucleoside phosphorylase: pnp4a, pnp6, pnp5a, pnp4b, pnp5b; purine-nucleoside/S-methyl-5'-thioadenosine phosphorylase / adenosine deaminase: lacc1.
AMP <=> Adenine. AMP + Diphosphate <=> Adenine + 5-Phospho-alpha-D-ribose 1-diphosphate (R00190, EC 2.4.2.7). Catalysed by adenine phosphoribosyltransferase: aprt (103476664).
P1,P4-Bis(5'-adenosyl)tetraphosphate <=> ATP. P1,P4-Bis(5'-adenosyl)tetraphosphate + H2O <=> ATP + AMP (R00184, EC 3.6.1.17). Catalysed by bis(5'-nucleosidyl)-tetraphosphatase: nudt2 (103464996).
ATP <=> AMP. ATP + H2O <=> AMP + Diphosphate (R00087, EC 3.6.1.9). Catalysed by ectonucleotide pyrophosphatase/phosphodiesterase family member 1/3: enpp1, 103472798.
ATP <=> 3',5'-Cyclic AMP. ATP <=> 3',5'-Cyclic AMP + Diphosphate (R00089, EC 4.6.1.1). Catalysed by adenylate cyclase 1: 103463403, 103479636, 108167103; adenylate cyclase 2: adcy2b, adcy2a; adenylate cyclase 3: adcy3b, adcy3a; adenylate cyclase 5: adcy5; adenylate cyclase 6: 103467316, adcy6a; adenylate cyclase 7: adcy7; adenylate cyclase 8: 103457562, adcy8, 103481184; adenylate cyclase 9: adcy9a, adcy9b.
3',5'-Cyclic AMP <=> AMP. 3',5'-Cyclic AMP + H2O <=> AMP (R00191, EC 3.1.4.17, 3.1.4.53). Catalysed by cAMP-specific phosphodiesterase 4: 103456889, pde4cb (103463323), pde4ba (103468252), pde4a (103468725), pde4d (103470171), 103479018, pde4ca (103479174); cGMP-inhibited 3',5'-cyclic phosphodiesterase B: pde3b; dual 3',5'-cyclic-AMP and -GMP phosphodiesterase 11: pde11a, pde11al; calcium/calmodulin-dependent 3',5'-cyclic nucleotide phosphodiesterase: pde1b, pde1cb, pde1a; cGMP-dependent 3',5'-cyclic phosphodiesterase: pde2a; high affinity cAMP-specific 3',5'-cyclic phosphodiesterase 7: pde7a (103456604), pde7b (103457671); high affinity cAMP-specific and IBMX-insensitive 3',5'-cyclic phosphodiesterase 8: pde8a (103462049), pde8b (103473296); cAMP and cAMP-inhibited cGMP 3',5'-cyclic phosphodiesterase 10: pde10a; cGMP-inhibited 3',5'-cyclic phosphodiesterase A: 103466321, 103474525.
dATP <=> dADP. dATP + Pyruvate <=> dADP + Phosphoenolpyruvate (R01138, EC 2.7.1.40). Catalysed by pyruvate kinase: pkma, pkmb, pklr.
dADP <=> dAMP. ATP + dAMP <=> ADP + dADP (R01547, EC 2.7.4.3). Catalysed by adenylate kinase: 103457335, ak7b, ak8, ak4, ak2, ak1, ak5; adenylate kinase: ak6; adenylate/nucleoside-diphosphate kinase: ak9.
dAMP <=> Deoxyadenosine. dAMP + H2O <=> Deoxyadenosine + Orthophosphate (R02088, EC 3.1.3.5, 3.1.3.89). Catalysed by 5'-nucleotidase: nt5c1bb, 103458579, nt5c2b, 103465655, nt5c1aa, nt5c2l1, nt5c2a, nt5m; 5'-deoxynucleotidase: hddc2; 5'-nucleotidase: nt5e.
Deoxyadenosine <=> Deoxyinosine. Deoxyadenosine + H2O <=> Deoxyinosine + Ammonia (R02556, EC 3.5.4.4). Catalysed by adenosine deaminase: ada; adenosine deaminase CECR1: ada2b, ada2a.
Deoxyadenosine <=> Adenine. Deoxyadenosine + Orthophosphate <=> Adenine + 2-Deoxy-D-ribose 1-phosphate (R02557, EC 2.4.2.1). Catalysed by purine-nucleoside phosphorylase: pnp4a, pnp6, pnp5a, pnp4b, pnp5b.
dAMP <=> Deoxyadenosine. ATP + Deoxyadenosine <=> ADP + dAMP (R02089, EC 2.7.1.76). Catalysed by deoxycitidine/deoxyadenosine/deoxyguanosine kinase: 103459907, dck.
Sulfite <=> Sulfate. Sulfite + Oxygen + H2O <=> Sulfate + Hydrogen peroxide (R00533, EC 1.8.3.1). Catalysed by sulfite oxidase: suox (103465323).
Hydrogen sulfide <=> S-Sulfanylglutathione. Hydrogen sulfide + Glutathione + Quinone <=> S-Sulfanylglutathione + Hydroquinone (R11929, EC 1.8.5.8). Catalysed by eukaryotic sulfide quinone oxidoreductase: sqor (103466434).
S-Sulfanylglutathione <=> Sulfite. S-Sulfanylglutathione + Oxygen + H2O <=> Glutathione + Sulfite (R08678, EC 1.13.11.18). Catalysed by sulfur dioxygenase: 103477883, ethe1 (103477884).
Cob(I)yrinate a,c diamide <=> Adenosyl cobyrinate a,c diamide. Cob(I)yrinate a,c diamide + ATP <=> Adenosyl cobyrinate a,c diamide + Triphosphate (R05220, EC 2.5.1.17). Catalysed by cob(I)alamin adenosyltransferase: mmab.
1-(5'-Phosphoribosyl)-5-amino-4-imidazolecarboxamide <=> 5-Amino-4-imidazolecarboxyamide. 1-(5'-Phosphoribosyl)-5-amino-4-imidazolecarboxamide + Diphosphate <=> 5-Amino-4-imidazolecarboxyamide + 5-Phospho-alpha-D-ribose 1-diphosphate (R04378, EC 2.4.2.7). Catalysed by adenine phosphoribosyltransferase: aprt.
Hypoxanthine <=> Deoxyinosine. Deoxyinosine + Orthophosphate <=> Hypoxanthine + 2-Deoxy-D-ribose 1-phosphate (R02748, EC 2.4.2.1). Catalysed by purine-nucleoside phosphorylase: pnp4a, pnp6, pnp5a, pnp4b, pnp5b.
IMP <=> Hypoxanthine. IMP + Diphosphate <=> Hypoxanthine + 5-Phospho-alpha-D-ribose 1-diphosphate (R01132, EC 2.4.2.8). Catalysed by hypoxanthine phosphoribosyltransferase: hprt1l, hprt1.
IMP <=> GMP. IMP + Ammonia + NADP+ <=> GMP + NADPH + H+ (R01134, EC 1.7.1.7). Catalysed by GMP reductase: gmpr (103461329), gmpr2 (103475982).
Dimethylallyl diphosphate <=> tRNA containing 6-isopentenyladenosine. Dimethylallyl diphosphate + tRNA adenine <=> Diphosphate + tRNA containing 6-isopentenyladenosine (R01122, EC 2.5.1.75). Catalysed by tRNA dimethylallyltransferase: trit1 (103472098).
3-Methyl-2-oxobutanoic acid <=> [Dihydrolipoyllysine-residue (2-methylpropanoyl)transferase] S-(2-methylpropanoyl)dihydrolipoyllysine. 3-Methyl-2-oxobutanoic acid + Enzyme N6-(lipoyl)lysine <=> [Dihydrolipoyllysine-residue (2-methylpropanoyl)transferase] S-(2-methylpropanoyl)dihydrolipoyllysine + CO2 (R01701, EC 1.2.4.4). Catalysed by 2-oxoisovalerate dehydrogenase E1 component subunit alpha: bckdha; 2-oxoisovalerate dehydrogenase E1 component subunit beta: bckdhb.
2-Oxobutanoate <=> 2-(alpha-Hydroxypropyl)thiamine diphosphate. 2-Oxobutanoate + Thiamin diphosphate <=> 2-(alpha-Hydroxypropyl)thiamine diphosphate + CO2 (R10996, EC 1.2.4.4). Catalysed by 2-oxoisovalerate dehydrogenase E1 component subunit alpha: bckdha; 2-oxoisovalerate dehydrogenase E1 component subunit beta: bckdhb.
2-(alpha-Hydroxypropyl)thiamine diphosphate <=> Enzyme N6-(S-propyldihydrolipoyl)lysine. 2-(alpha-Hydroxypropyl)thiamine diphosphate + Enzyme N6-(lipoyl)lysine <=> Enzyme N6-(S-propyldihydrolipoyl)lysine + Thiamin diphosphate (R10997, EC 1.2.4.4). Catalysed by 2-oxoisovalerate dehydrogenase E1 component subunit alpha: bckdha; 2-oxoisovalerate dehydrogenase E1 component subunit beta: bckdhb.
(S)-3-Methyl-2-oxopentanoic acid <=> [Dihydrolipoyllysine-residue (2-methylpropanoyl)transferase] S-(2-methylbutanoyl)dihydrolipoyllysine. (S)-3-Methyl-2-oxopentanoic acid + Enzyme N6-(lipoyl)lysine <=> [Dihydrolipoyllysine-residue (2-methylpropanoyl)transferase] S-(2-methylbutanoyl)dihydrolipoyllysine + CO2 (R04225, EC 1.2.4.4). Catalysed by 2-oxoisovalerate dehydrogenase E1 component subunit alpha: bckdha; 2-oxoisovalerate dehydrogenase E1 component subunit beta: bckdhb.
(S)-2-Methylbutanoyl-CoA <=> [Dihydrolipoyllysine-residue (2-methylpropanoyl)transferase] S-(2-methylbutanoyl)dihydrolipoyllysine. (S)-2-Methylbutanoyl-CoA + Enzyme N6-(dihydrolipoyl)lysine <=> CoA + [Dihydrolipoyllysine-residue (2-methylpropanoyl)transferase] S-(2-methylbutanoyl)dihydrolipoyllysine (R03174, EC 2.3.1.168). Catalysed by 2-oxoisovalerate dehydrogenase E2 component (dihydrolipoyl transacylase): dbt.
D-Fructose <=> D-Fructose 6-phosphate. ATP + D-Fructose <=> ADP + D-Fructose 6-phosphate (R00760, EC 2.7.1.1). Catalysed by hexokinase: 103462842, 103462844, 103462845, hk2, 103470212.
D-Fructose <=> D-Fructose 1-phosphate. ATP + D-Fructose <=> ADP + D-Fructose 1-phosphate (R00866, EC 2.7.1.3). Catalysed by ketohexokinase: khk (103460363).
D-Fructose 1-phosphate <=> Glycerone phosphate. D-Fructose 1-phosphate <=> Glycerone phosphate + D-Glyceraldehyde (R02568, EC 4.1.2.13). Catalysed by fructose-bisphosphate aldolase, class I: 103461260, aldob, aldocb, aldoab.
alpha-D-Glucose <=> beta-D-Glucose (R01602, EC 5.1.3.3). Catalysed by aldose 1-epimerase: galm.
beta-D-Glucose <=> beta-D-Glucose 6-phosphate. ATP + beta-D-Glucose <=> ADP + beta-D-Glucose 6-phosphate (R01600, EC 2.7.1.1, 2.7.1.2). Catalysed by hexokinase: 103462842, 103462844, 103462845, hk2, 103470212; glucokinase: gck.
beta-D-Glucose <=> beta-D-Glucose 6-phosphate. beta-D-Glucose + ADP <=> beta-D-Glucose 6-phosphate + AMP (R09086, EC 2.7.1.147). Catalysed by ADP-dependent glucokinase: adpgk, adpgk2.
alpha-D-Glucose <=> Dextrin. Dextrin + H2O <=> D-Glucose + Dextrin (R01791, EC 3.2.1.3). Catalysed by maltase-glucoamylase: si (103474416).
alpha-D-Glucose 6-phosphate <=> alpha-D-Glucose. alpha-D-Glucose 6-phosphate + H2O <=> alpha-D-Glucose + Orthophosphate (R01788, EC 3.1.3.9). Catalysed by glucose-6-phosphatase: g6pc2 (103461716), g6pc3 (103481660), g6pc1a.2 (103481693), 103481694.
(Man)1 (Ser/Thr)1 <=> (GlcNAc)1 (Man)1 (Ser/Thr)1. UDP-N-acetyl-D-glucosamine + G13027 <=> UDP + G13026 (R07619, EC 2.4.1.-). Catalysed by beta-1,2-N-acetylglucosaminyltransferase: pomgnt1 (103463202).
(GlcNAc)1 (Man)1 (Ser/Thr)1 <=> (GlcNAc)2 (Man)1 (Ser/Thr)1. UDP-N-acetyl-D-glucosamine + G13026 <=> UDP + G13028 (R07621, EC 2.4.1.-). Catalysed by mannosyl alpha-1,6-glycoprotein beta-1,6-N-acetyl-glucosaminyltransferase, isozyme B: 103467751, mgat5b.
CTP <=> CMP. CTP + H2O <=> CMP + Diphosphate (R00515, EC 3.6.1.9, 3.6.1.-). Catalysed by ectonucleotide pyrophosphatase/phosphodiesterase family member 1/3: enpp1, 103472798; putative bifunctional nucleoside triphosphate pyrophosphatase / methyltransferase: asmtl (103478993).
CMP <=> Cytidine. CMP + H2O <=> Cytidine + Orthophosphate (R00511, EC 3.1.3.5, 3.1.3.91). Catalysed by 5'-nucleotidase: nt5c1bb, 103458579, nt5c2b, 103465655, nt5c1aa, nt5c2l1, nt5c2a, nt5m; 5'-nucleotidase: nt5e; 7-methylguanosine nucleotidase: nt5c3b (103469432), nt5c3a (103477631), 103481263.
Cytidine <=> Uridine. Cytidine + H2O <=> Uridine + Ammonia (R01878, EC 3.5.4.5). Catalysed by cytidine deaminase: 103464914, 103480533.
Malonate <=> Malonyl-CoA. ATP + Malonate + CoA <=> AMP + Diphosphate + Malonyl-CoA (R12300, EC 6.2.1.76, 6.2.1.-). Catalysed by malonyl-CoA/methylmalonyl-CoA synthetase: acsf3.
Uracil <=> Pseudouridine 5'-phosphate. Uracil + D-Ribose 5-phosphate <=> Pseudouridine 5'-phosphate + H2O (R01055, EC 4.2.1.70). Catalysed by pseudouridylate synthase / pseudouridine kinase: 103465818.
CMP <=> Cytidine. ATP + Cytidine <=> ADP + CMP (R00513, EC 2.7.1.48). Catalysed by uridine kinase: 103457224, uck2a (103464002), uckl1b (103467490), 103467953, uck1 (103473429), uck2b (103479008).
CMP <=> Cytidine. UTP + Cytidine <=> UDP + CMP (R00516). Catalysed by uridine kinase: 103457224, uck2a, uckl1b, 103467953, uck1, uck2b.
CMP <=> Cytidine. GTP + Cytidine <=> GDP + CMP (R00517, EC 2.7.1.48). Catalysed by uridine kinase: 103457224, uck2a, uckl1b, 103467953, uck1, uck2b.
CMP <=> Cytidine. dATP + Cytidine <=> dADP + CMP (R01548). Catalysed by uridine kinase: 103457224, uck2a, uckl1b, 103467953, uck1, uck2b.
CMP <=> Cytidine. dGTP + Cytidine <=> dGDP + CMP (R02091). Catalysed by uridine kinase: 103457224, uck2a, uckl1b, 103467953, uck1, uck2b.
CMP <=> Cytidine. dCTP + Cytidine <=> dCDP + CMP (R02371). Catalysed by uridine kinase: 103457224, uck2a, uckl1b, 103467953, uck1, uck2b.
CMP <=> Cytidine. dUTP + Cytidine <=> dUDP + CMP (R02372). Catalysed by uridine kinase: 103457224, uck2a, uckl1b, 103467953, uck1, uck2b.
CTP <=> CDP. CTP + H2O <=> CDP + Orthophosphate (R00569, EC 3.6.1.5). Catalysed by apyrase: entpd3, entpd1.
CDP <=> CMP. ATP + CMP <=> ADP + CDP (R00512, EC 2.7.4.14). Catalysed by UMP-CMP kinase: cmpk1; UMP-CMP kinase 2, mitochondrial: cmpk2.
CDP <=> CMP. CDP + H2O <=> CMP + Orthophosphate (R00514, EC 3.6.1.5). Catalysed by apyrase: entpd3, entpd1.
dCTP <=> dCMP. dCTP + H2O <=> dCMP + Diphosphate (R01668, EC 3.6.1.12). Catalysed by dCTP diphosphatase: dctpp1 (103457678).
UTP <=> UDP. UTP + H2O <=> UDP + Orthophosphate (R00159, EC 3.6.1.5). Catalysed by apyrase: entpd3, entpd1.
dUDP <=> dUMP. ATP + dUMP <=> ADP + dUDP (R02098, EC 2.7.4.9). Catalysed by dTMP kinase: dtymk.
dUMP <=> dCMP. dCMP + H2O <=> dUMP + Ammonia (R01663, EC 3.5.4.12). Catalysed by dCMP deaminase: dctd (103470592).
L-Lysine + Biotin <=> Biocytin. Biocytin + H2O <=> Biotin + L-Lysine (R01077, EC 3.5.1.12). Catalysed by biotinidase: 103472253, 103472511.
D-Proline <=> 1-Pyrroline-2-carboxylate. D-Proline + Oxygen <=> 1-Pyrroline-2-carboxylate + Hydrogen peroxide (R02894, EC 1.4.3.3). Catalysed by D-amino-acid oxidase: dao.
Cadaverine <=> 5-Aminopentanal. Cadaverine + H2O + Oxygen <=> 5-Aminopentanal + Ammonia + Hydrogen peroxide (R06740, EC 1.4.3.21). Catalysed by primary-amine oxidase: aoc2 (103468150).
(S)-2,3,4,5-Tetrahydropyridine-2-carboxylate <=> L-Pipecolate. L-Pipecolate + Oxygen <=> (S)-2,3,4,5-Tetrahydropyridine-2-carboxylate + Hydrogen peroxide (R02204, EC 1.5.3.7). Catalysed by sarcosine oxidase / L-pipecolate oxidase: pipox.
D-Serine <=> Pyruvate. D-Serine <=> Pyruvate + Ammonia (R00221, EC 4.3.1.18). Catalysed by D-serine ammonia-lyase: 103478854.
L-Serine <=> Dehydroalanine. L-Serine <=> Dehydroalanine + H2O (R00590, EC 4.3.1.17). Catalysed by L-serine/L-threonine ammonia-lyase: sdsl, sds.
L-Serine <=> L-Cysteine. L-Serine + Hydrogen sulfide <=> L-Cysteine + H2O (R00891, EC 4.2.1.22). Catalysed by cystathionine beta-synthase: cbsb, 103474492.
L-Serine <=> 5,10-Methylenetetrahydromethanopterin. L-Serine + 5,6,7,8-Tetrahydromethanopterin <=> 5,10-Methylenetetrahydromethanopterin + Glycine + H2O (R09099, EC 2.1.2.1). Catalysed by glycine hydroxymethyltransferase: shmt2, 103468040, shmt1.
UDP-N-acetyl-alpha-D-glucosamine <=> Chitin. UDP-N-acetyl-alpha-D-glucosamine + Chitin <=> UDP + Chitin (R02335, EC 2.4.1.16). Catalysed by chitin synthase: chs1 (103462893).
